A KEGG organism pathway
Organism: Streptococcus pyogenes STAB901 (serotype M44) (Prokaryotes > Bacteria > Bacilli > Streptococcus)
Genes are placed on KEGG's reference pathway by orthology. The organism may not use every step.

[Reactions]
* Glycine <=> L-Serine. 5,10-Methylenetetrahydrofolate + Glycine + H2O <=> Tetrahydrofolate + L-Serine (R00945, EC 2.1.2.1). Catalysed by glycine hydroxymethyltransferase: glyA (STAB901_04965).
* L-Serine => Pyruvate. L-Serine <=> Pyruvate + Ammonia (R00220, EC 4.3.1.17). Catalysed by L-serine dehydratase: STAB901_08970, STAB901_08975.
* Dihydrolipoylprotein => Lipoylprotein. Dihydrolipoylprotein + NAD+ <=> Lipoylprotein + NADH + H+ (R03815, EC 1.8.1.4). Catalysed by dihydrolipoyl dehydrogenase: STAB901_04355.
* L-Allothreonine => L-2-Amino-3-oxobutanoic acid. L-Allothreonine + NADP+ <=> L-2-Amino-3-oxobutanoic acid + NADPH + H+ (R10851, EC 1.1.1.381). Catalysed by 3-hydroxy acid dehydrogenase / malonic semialdehyde reductase: STAB901_04900.
* D-Glycerate => 2-Phospho-D-glycerate. D-Glycerate + ATP <=> 2-Phospho-D-glycerate + ADP (R08572, EC 2.7.1.165). Catalysed by glycerate 2-kinase: STAB901_07885.
* 2-Phospho-D-glycerate <=> 3-Phospho-D-glycerate (R01518, EC 5.4.2.11). Catalysed by 2,3-bisphosphoglycerate-dependent phosphoglycerate mutase: STAB901_06090.

This pathway is Glycine, serine and threonine metabolism - Streptococcus pyogenes STAB901 (serotype M44).
KEGG pathway spyo00260
Class: Metabolism > Amino acid metabolism
